AGORA2 Salmonella enterica subsp enterica serovar Virchow str SL491: NAD metabolism
Organism: Salmonella enterica subsp enterica serovar Virchow str SL491
19 reactions and 28 genes.

- L-aspartate + H2O + O2 => Hydrogen peroxide + Ammonium + Oxaloacetate in the cytosol. L-aspartate oxidase (EC 1.4.3.16), encoded by SEV_RS11500 or WP_000989181.1.
- L-aspartate + Fumarate => H+ + Iminoaspartate + Succinate in the cytosol. L-aspartate oxidase (EC 1.4.3.16), no gene assigned.
- Dihydroxyacetone phosphate + Iminoaspartate => 2 H2O + phosphate + quinolinate(2-) in the cytosol. quinolinate synthase (EC 4.1.99.-), encoded by 465517.1.4280.peg.
- 2 H+ + 5-Phospho-alpha-D-ribose 1-diphosphate + quinolinate(2-) => CO2 + Nicotinate D-ribonucleotide + Diphosphate in the cytosol. Nicotinate-Nucleotide Diphosphorylase (Carboxylating) (EC 2.4.2.19), encoded by 465517.1.130.peg.
- ATP + H+ + Nicotinate D-ribonucleotide => Deamino-NAD+ + Diphosphate in the cytosol. Nicotinate-Nucleotide Adenylyltransferase (EC 2.7.7.1, 2.7.7.18), encoded by 465517.1.4382.peg.
- ATP + Deamino-NAD+ + Ammonium => AMP + H+ + NAD+ + Diphosphate in the cytosol. NAD synthase (nh3) (EC 6.3.1.5, 6.3.5.1), encoded by 465517.1.3721.peg.
- ATP + Deamino-NAD+ + L-glutamine + H2O => AMP + L-glutamate + H+ + NAD+ + Diphosphate in the cytosol. NAD Synthase (Glutamine-Hydrolysing) (EC 6.3.5.1), encoded by WP_000970044.1.
- 5,6-Dimethylbenzimidazole + Nicotinate D-ribonucleotide => N1-(5-Phospho-alpha-D-ribosyl)-5,6-dimethylbenzimidazole + H+ + Nicotinate in the cytosol. Nicotinate-nucleotide dimethylbenzimidazole phosphoribosyltransferase (EC 2.4.2.21), encoded by WP_001193983.1 or SEV_RS14320.
- H+ + Nicotinate + 5-Phospho-alpha-D-ribose 1-diphosphate => Nicotinate D-ribonucleotide + Diphosphate in the cytosol. NAPRTase (EC 2.4.2.11), encoded by SEV_RS19985 or WP_000191406.1.
- H2O + Nicotinate D-ribonucleotide => Nicotinate D-ribonucleoside + phosphate in the cytosol. Nicotinate D-Ribonucleotide Phosphohydrolase (EC 3.1.3.-, 3.1.3.5), encoded by SEV_RS03830 or WP_001536490.1 or SEV_RS01925.
- H+ + Nicotinate + alpha-D-Ribose 1-phosphate <=> Nicotinate D-ribonucleoside + phosphate in the cytosol. nucleotide phosphatase (EC 2.4.2.1), encoded by SEV_RS01465 or (WP_001119746.1 or WP_000224864.1).
- L-aspartate + O2 => Hydrogen peroxide + H+ + Iminoaspartate in the cytosol. L-aspartate oxidase (EC 1.4.3.16), encoded by 465517.1.2340.peg.
- ATP + NAD+ => ADP + H+ + NADP+ in the cytosol. NAD Kinase (EC 2.7.1.23), encoded by SEV_RS11305.
- dTTP + NAD+ => dTDP + H+ + NADP+ in the cytosol. NAD kinase (dTTP) (EC 2.7.1.23), encoded by SEV_RS11305.
- ATP + H+ + NMN => NAD+ + Diphosphate in the cytosol. nicotinamide-nucleotide adenylyltransferase (EC 2.7.7.1, 2.7.7.18), encoded by SEV_RS01415 or SEV_RS21805.
- ADP + H+ + NMN => ATP + N-Ribosylnicotinamide in the cytosol. NMN phosphatase (EC 3.1.3.2), encoded by SEV_RS01415 or SEV_RS01090.
- phosphate + N-Ribosylnicotinamide <=> H+ + Nicotinamide + alpha-D-Ribose 1-phosphate in the cytosol. Purine-Nucleoside Phosphorylase (EC 2.4.2.-, 2.4.2.1), encoded by SEV_RS01465 or (WP_001119746.1 or WP_000224864.1).
- H2O + Nicotinamide => Nicotinate + Ammonium in the cytosol. nicotinamidase (EC 3.5.1.19), encoded by SEV_RS18455.
- NAD+ + NADPH <=> NADH + NADP+ in the cytosol. NAD(P) transhydrogenase (B-specific) (EC 1.6.1.1), encoded by (SEV_RS03760 or WP_001120791.1) or SEV_RS17165 or (WP_000014056.1 or SEV_RS17160).